One subsystem of AGORA2 Campylobacter jejuni subsp jejuni NCTC 11168 BN148, a genome-scale metabolic model of Campylobacter jejuni subsp jejuni NCTC 11168 BN148, version 2.01: 13 reactions and 12 genes.

1. 2-(Acetamidomethylene)succinate amidohydrolase (deaminating,decarboxylating)
   2-(Acetamidomethylene)succinate + 2 H2O + H+ => Acetate + CO2 + Ammonium + Succinic semialdehyde  (cytosol)
   Genes: BN148_RS04900 or WP_002853394.1

2. Pyridoxine biosynthesis glutamine amidotransferase, EC 2.4.2.-
   Glyceraldehyde 3-phosphate + L-glutamine + D-ribulose 5-phosphate(2-) => L-glutamate + 3 H2O + H+ + phosphate + Pyridoxal 5-phosphate  (cytosol)

3. O-Phospho-4-hydroxy-L-threonine:2-oxoglutarate aminotransferase, EC 2.6.1.52
   L-glutamate + 2-Oxo-3-hydroxy-4-phosphobutanoate <=> 2-Oxoglutarate + O-Phospho-4-hydroxy-L-threonine  (cytosol)
   Genes: 1211776.3.315.peg

4. 4-Hydroxy-L-threonine synthase, EC 4.2.3.1
   H2O + O-Phospho-4-hydroxy-L-threonine => 4-Hydroxy-L-threonine + phosphate  (cytosol)
   Genes: WP_002852451.1 or BN148_RS04020

5. NAD-dependent threonine 4-phosphate dehydrogenase, EC 1.1.1.262
   NAD+ + O-Phospho-4-hydroxy-L-threonine <=> 2-Amino-3-oxo-4-phosphonooxybutyrate + H+ + NADH  (cytosol)
   Genes: 1211776.3.1209_6.peg

6. 4-hydroxythreonine-4-phosphate dehydrogenase, EC 1.1.1.262
   2-Amino-3-oxo-4-phosphonooxybutyrate + H+ => 3-Amino-2-oxopropyl phosphate + CO2  (cytosol)
   Genes: WP_002853162.1 or BN148_RS06170

7. pyridoxine 5-phosphate synthase, EC 2.6.99.2
   3-Amino-2-oxopropyl phosphate + 1-deoxy-D-xylulose 5-phosphate => 2 H2O + H+ + Pyridoxine 5-phosphate + phosphate  (cytosol)
   Genes: 1211776.3.1208.peg

8. pyridoxine 5-phosphate oxidase (anaerboic, EC 1.4.3.5
   NAD+ + Pyridoxine 5-phosphate => H+ + NADH + Pyridoxal 5-phosphate  (cytosol)

9. 4-(phosphonooxy)threonine:NAD oxidoreductase
   NAD+ + O-Phospho-4-hydroxy-L-threonine <=> 3-Amino-2-oxopropyl phosphate + CO2 + NADH  (cytosol)
   Genes: WP_002853162.1 or BN148_RS06170

10. Pyridoxamine Kinase, EC 2.7.1.35
   ATP + Pyridoxamine => ADP + H+ + Pyridoxamine 5-phosphate  (cytosol)
   Genes: WP_002888538.1 or BN148_RS00675

11. Pyridoxamine 5-Phosphate Oxidase, EC 1.4.3.5
   H2O + O2 + Pyridoxamine 5-phosphate => Hydrogen peroxide + Ammonium + Pyridoxal 5-phosphate  (cytosol)
   Genes: WP_002858559.1

12. Pyridoxal Kinase, EC 2.7.1.35
   ATP + Pyridoxal => ADP + H+ + Pyridoxal 5-phosphate  (cytosol)
   Genes: WP_002888538.1 or BN148_RS00675

13. Pyridoxine Kinase, EC 2.7.1.35
   ATP + Pyridoxine => ADP + H+ + Pyridoxine 5-phosphate  (cytosol)
   Genes: WP_002888538.1 or BN148_RS00675

Genes: BN148_RS04900, WP_002853394.1, WP_002852451.1, BN148_RS04020, WP_002853162.1, BN148_RS06170, 1211776.3.315.peg, 1211776.3.1208.peg, 1211776.3.1209_6.peg, WP_002858559.1, WP_002888538.1, BN148_RS00675

Subsystem: Vitamin B6 metabolism